One subsystem of Rhodosporidium toruloides-GEM_v1.3.0 (ranaabarghout/kinGEMs), a genome-scale metabolic model of Rhodotorula toruloides NP11: 1 reaction.
The model file names no subsystems; reactions are grouped by the subsystem or pathway that their identifiers have in BiGG, VMH, KEGG or MetaCyc, so a group may be only a fragment of its pathway.

Boundary reactions, extracellular, leaves the system: (R)-mevalonate.

Subsystem: Transport, Peroxisomal